Model Exported from COBRA Toolbox (emilpaulitz/PCM): MetaCyc:D-galactose degradation I (Leloir pathway)
Organism: an organism or community that the file does not name
10 reactions and 2 genes.

- beta-D-glucose 6-phosphate + 0.0395889 prot_G01456 => Glucose 1-phosphate in the chloroplast. Phosphoglucomutase (EC 5.4.2.2), encoded by ATTanz_1_5G51580.
- Glucose 1-phosphate + 0.116714 prot_G01456 => beta-D-glucose 6-phosphate in the chloroplast. Phosphoglucomutase (reversible) (EC 5.4.2.2), encoded by ATTanz_1_5G51580.
- UDP-alpha-D-galactose + 2 H+, proton + Glucose 1-phosphate + 0.447034 prot_standard => UDP-Glucose + alpha-D-Galactose 1-phosphate in the chloroplast. UDP-glucose:alpha-D-galactose-1-phosphate uridylyltransferase (reversible) (EC 2.7.7.12), no gene assigned. Evidence and GPR from Uniprot or BRENDA
- UDP-Glucose + alpha-D-Galactose 1-phosphate + 0.447034 prot_standard => UDP-alpha-D-galactose + 2 H+, proton + Glucose 1-phosphate in the chloroplast. UDP-glucose:alpha-D-galactose-1-phosphate uridylyltransferase (EC 2.7.7.12), no gene assigned. Evidence and GPR from Uniprot or BRENDA
- UDP-alpha-D-galactose + 0.179733 prot_G00477 => UDP-Glucose in the chloroplast. UDPG epimerase (reversible) (EC 5.1.3.2), encoded by ATTanz_1_2G38240.
- UDP-Glucose + 0.179733 prot_G00477 => UDP-alpha-D-galactose in the chloroplast. UDPG epimerase (EC 5.1.3.2), encoded by ATTanz_1_2G38240.
- Adenosine 5-triphosphate + H+, proton + alpha-D-Galactose + 0.447034 prot_standard => Adenosine 5-diphosphate + alpha-D-Galactose 1-phosphate in the chloroplast. ATP:alpha-D-galactose 1-phosphotransferase (EC 2.7.1.6), no gene assigned. Evidence and GPR from Uniprot or BRENDA
- Adenosine 5-diphosphate + alpha-D-Galactose 1-phosphate + 0.447034 prot_standard => Adenosine 5-triphosphate + H+, proton + alpha-D-Galactose in the chloroplast. ATP:alpha-D-galactose 1-phosphotransferase (reversible) (EC 2.7.1.6), no gene assigned. Evidence and GPR from Uniprot or BRENDA
- 2 H+, proton + Glucose 1-phosphate + 0.116714 prot_G01456 => D-Glucose 6-phosphate in the chloroplast. alpha-D-glucose 1,6-phosphomutase (EC 5.4.2.2), encoded by ATTanz_1_5G51580.
- D-Glucose 6-phosphate + 0.0395889 prot_G01456 => 2 H+, proton + Glucose 1-phosphate in the chloroplast. alpha-D-glucose 1,6-phosphomutase (reversible) (EC 5.4.2.2), encoded by ATTanz_1_5G51580.